Organism: Saccharomyces cerevisiae
Category: Metabolite Pathway / Metabolic

Summary:
The biosynthesis of cardiolipin (CL) begins in the endoplasmic reticulum. Glycerone phosphate interacts with an NADPH resulting in the release of NADP and glycerol 3-phosphate. Glycerol 3-phosphate reacts with glycerol-3-phosphate O-acyltransferase resulting in the release of 1-acyl-sn-glycerol 3-phosphate (lysophosphatidic acid or LysoPA). The resulting compound reacts with an acyl-CoA via lysophosphatidate acyltransferase, resulting in the release of a phosphatidic acid (PA or 1,2-diacyl-sn-glycerol 3-phosphate). Phosphatidic acid is transported to the mitochondrial outer membrane. Once in, it gets transported into the mitochondrial inner membrane. The phosphatidic acid reacts with cytidine triphosphate through a phosphatidate cytidyltransferase resulting in the release of a CDP-diacylglycerol (CDP-DG). The resulting compound reacts with a glycerol 3-phosphate through a CDP-diacylglycerol-glycerol-3-phosphate 3-phosphatidyltransferase resulting in the release of cytidine monophosphate and phosphatidylglycerophosphate (PGP). PGP reacts with phosphatidylglycerophosphatase GEP4 resulting in the release of phosphatidylglycerol (PG). PG reacts with a CDP-DG through a cardiolipin synthase resulting in the release of CL and cytidine monophosphate. Cardiolipin remodelling begins with the removal of an acyl chain to form 1-monolysocardiolipin (1-MLCL) via the lipase Cld1p. This is followed by the enzyme Taz1p transferring an acyl chain from a phospholipid (e.g. phosphatidylcholine) to reform cardiolipin.

Proteins:
Glycerol-3-phosphate O-acyltransferase 2 (GPT2, P36148); Glycerol-3-phosphate O-acyltransferase 1 (SCT1, P32784); acyl-CoA:lyso-phospholipid acyltransferase (ALE1, Q08548); Probable 1-acyl-sn-glycerol-3-phosphate acyltransferase (SLC1, P33333); Lipase 4 (TGL4, P36165); Lysophosphatidic acid:oleoyl-CoA acyltransferase 1 (LOA1, Q06508); Lipase 5 (TGL5, Q12043); CDP-diacylglycerol--glycerol-3-phosphate 3-phosphatidyltransferase (PGS1, P25578); Phosphatidate cytidylyltransferase, mitochondrial (TAM41, P53230); Phosphatidylglycerophosphatase GEP4, mitochondrial (GEP4, P38812); Protein UPS1, mitochondrial (UPS1, Q05776); Mitochondrial distribution and morphology protein 34 (MDM34, P53083); Phosphatidate cytidylyltransferase (CDS1, P38221); Mitochondrial distribution and morphology protein 35 (MDM35, O60200); Maintenance of mitochondrial morphology protein 1 (MMM1, P41800); Mitochondrial distribution and morphology protein 10 (MDM10, P18409); Mitochondrial distribution and morphology protein 12 (MDM12, Q92328); Cardiolipin synthase (CMP-forming) (CRD1, Q07560); lipase Cldp1 (CENPK1137D_3078, N1P9W4); transacylase Taz1p (CENPK1137D_1833, N1NWI7)

Metabolites:
(2E)-Hexadecenoyl-CoA; 1-MLCL(0:0/10:0/15:1(9Z)/20:1(13Z)); 1-palmitoylglycerol 3-phosphate; 2-MLCL(16:0/16:0/16:0/0:0); CDP-DG(10:0/15:1(9Z)); CDP-DG(20:1(13Z)/27:1(11Z)); CL(10:0/15:1(9Z)/20:1(13Z)/27:1(11Z)); Coenzyme A; Cytidine monophosphate; Cytidine triphosphate; Glycerol 3-phosphate; Glycerone phosphate; Hydrogen Ion; NADP; NADPH; PA(10:0/15:1(9Z)); PG(16:0/16:0); PGP(16:0/16:0); Palmityl-CoA; Phosphate; Pyrophosphate; Water

Steps:
1. Hydrogen Ion + Glycerone phosphate + NADPH => NADP + Glycerol 3-phosphate
2. (2E)-Hexadecenoyl-CoA + Glycerol 3-phosphate => Coenzyme A + 1-palmitoylglycerol 3-phosphate; catalysed by Glycerol-3-phosphate O-acyltransferase (GPT2, SCT1)
3. Palmityl-CoA + 1-palmitoylglycerol 3-phosphate => Coenzyme A + PA(10:0/15:1(9Z)); catalysed by oleoyl-CoA: lysophosphatidate acyltransferase (LOA1, ALE1, TGL4, SLC1, TGL5)
4. Transport: PA(10:0/15:1(9Z)) [Endoplasmic Reticulum] => PA(10:0/15:1(9Z)) [Mitochondrial Outer Membrane]; transporter: ERMES COMPLEX (MMM1, MDM12, MDM10, MDM34)
5. Transport: PA(10:0/15:1(9Z)) [Mitochondrial Outer Membrane] => PA(10:0/15:1(9Z)) [Inner Membrane]; transporter: Ups1/Mdm35p heterodimer (UPS1, MDM35)
6. Cytidine triphosphate + PA(10:0/15:1(9Z)) + Hydrogen Ion => Pyrophosphate + CDP-DG(10:0/15:1(9Z)); catalysed by Phosphatidate cytidylyltransferase (CDS1, TAM41); EC 2.7.7.41
7. Glycerol 3-phosphate + CDP-DG(10:0/15:1(9Z)) => Cytidine monophosphate + PGP(16:0/16:0) + Hydrogen Ion; catalysed by CDP-diacylglycerol--glycerol-3-phosphate 3-phosphatidyltransferase (PGS1); EC 2.7.8.5
8. Water + PGP(16:0/16:0) => PG(16:0/16:0) + Phosphate; catalysed by Phosphatidylglycerophosphatase GEP4, mitochondrial (GEP4); EC 3.1.3.27
9. PG(16:0/16:0) + CDP-DG(20:1(13Z)/27:1(11Z)) => Cytidine monophosphate + Hydrogen Ion + CL(10:0/15:1(9Z)/20:1(13Z)/27:1(11Z)); catalysed by Cardiolipin synthase (CMP-forming) (CRD1); EC 2.7.8.41
10. CL(10:0/15:1(9Z)/20:1(13Z)/27:1(11Z)) => CL(10:0/15:1(9Z)/20:1(13Z)/27:1(11Z)) (the change is not specified)
11. CL(10:0/15:1(9Z)/20:1(13Z)/27:1(11Z)) => 1-MLCL(0:0/10:0/15:1(9Z)/20:1(13Z)); catalysed by lipase Cldp1 (CENPK1137D_3078)
12. 1-MLCL(0:0/10:0/15:1(9Z)/20:1(13Z)) => 2-MLCL(16:0/16:0/16:0/0:0)
13. 2-MLCL(16:0/16:0/16:0/0:0) => 2-MLCL(16:0/16:0/16:0/0:0) (the change is not specified)
14. 2-MLCL(16:0/16:0/16:0/0:0) => CL(10:0/15:1(9Z)/20:1(13Z)/27:1(11Z)); catalysed by transacylase Taz1p (CENPK1137D_1833)

References:
PMID 8196651, PMID 7961476, PMID 15210723, PMID 7476212, PMID 8789261, PMID 9169874, PMID 11544256, PMID 8196765, PMID 24374639, PMID 7608137, PMID 1332308, PMID 8972579, PMID 8203164

Pathway: Cardiolipin Biosynthesis CL(10:0/15:1(9Z)/20:1(13Z)/27:1(11Z)) (SMP0004342, PW005140)